One subsystem of GCA_900637515.1 (dienerlab/2026_strain_course), a genome-scale metabolic model of an organism or community that the file does not name: 21 reactions and 3 genes.

reaction | equation | compartment | EC | gene rule | PMID
ATP:2'-deoxy-5-hydroxymethylcytidine-5'-diphosphate phosphotransferase | ATP + 2'-Deoxy-5-hydroxymethylcytidine-5'-diphosphate <-> ADP + 2'-Deoxy-5-hydroxymethylcytidine-5'-triphosphate | cytosol | 2.7.4.6 | - | -
ATP:UDP phosphotransferase | ATP + UDP <-> ADP + UTP | cytosol | 2.7.4.6 | - | -
Anaerobic Uridine desoxribonucleotide-triphosphate reductase | H+ + UTP + Formate -> H2O + CO2 + dUTP | cytosol | 1.1.98.6 | LR134375_1_1205 | -
ATP:dUDP phosphotransferase | ATP + dUDP <-> ADP + dUTP | cytosol | 2.7.4.6 | - | -
ATP:GDP phosphotransferase | ATP + GDP <-> ADP + GTP | cytosol | 2.7.4.6 | - | -
ATP:nucleoside-diphosphate phosphotransferase | ATP + NDP <-> ADP + NTP | cytosol | 2.7.4.6 | - | -
ATP:CDP phosphotransferase | ATP + CDP <-> ADP + CTP | cytosol | 2.7.4.6 | - | -
Anaerobic Cytosine desoxribonucleotide-triphosphate reductase | H+ + Formate + CTP -> H2O + CO2 + dCTP | cytosol | 1.1.98.6 | LR134375_1_1205 | -
ATP:dCDP phosphotransferase | ATP + dCDP <-> ADP + dCTP | cytosol | 2.7.4.6 | - | -
ATP:IDP phosphotransferase | ATP + IDP <-> ADP + ITP | cytosol | 2.7.4.6 | - | -
ATP:dTDP phosphotransferase | ATP + dTDP <-> ADP + TTP | cytosol | 2.7.4.6 | - | -
ATP:dIDP phosphotransferase | ATP + dIDP <-> ADP + dITP | cytosol | 2.7.4.6 | - | -
Anaerobic Adenosine desoxribonucleotide-triphosphate reductase | H+ + ATP + Formate -> H2O + CO2 + dATP | cytosol | 1.1.98.6 | LR134375_1_1205 | -
ATP:dADP phosphotransferase | ATP + dADP <-> ADP + dATP | cytosol | 2.7.4.6 | - | -
Anaerobic Guanine desoxribonucleotide-triphosphate reductase | H+ + Formate + GTP -> H2O + CO2 + dGTP | cytosol | 1.1.98.6 | LR134375_1_1205 | -
ATP:dGDP phosphotransferase | ATP + dGDP <-> ADP + dGTP | cytosol | 2.7.4.6 | - | -
2'-Deoxyadenosine 5'-diphosphate:oxidized-thioredoxin 2'-oxidoreductase | ADP + trdrd -> H2O + dADP + trdox | cytosol | 1.17.4.1 | LR134375_1_1694 and LR134375_1_1695 | -
2'-Deoxyribonucleoside diphosphate:oxidized-thioredoxin 2'-oxidoreductase | H2O + trdox + 2'-Deoxyribonucleoside diphosphate <-> trdrd + Ribonucleoside diphosphate | cytosol | 1.17.4.1 | LR134375_1_1694 and LR134375_1_1695 | -
2'-Deoxyguanosine 5'-diphosphate:oxidized-thioredoxin 2'-oxidoreductase | GDP + trdrd -> H2O + dGDP + trdox | cytosol | 1.17.4.1 | LR134375_1_1694 and LR134375_1_1695 | -
2'-Deoxyuridine 5'-diphosphate:oxidized-thioredoxin 2'-oxidoreductase | UDP + trdrd -> H2O + dUDP + trdox | cytosol | 1.17.4.1 | LR134375_1_1694 and LR134375_1_1695 | -
2'-Deoxycytidine diphosphate:oxidized-thioredoxin 2'-oxidoreductase | CDP + trdrd -> H2O + dCDP + trdox | cytosol | 1.17.4.1 | LR134375_1_1694 and LR134375_1_1695 | -

Genes: LR134375_1_1694, LR134375_1_1695, LR134375_1_1205

Subsystem: adenosine deoxyribonucleotides de novo biosynthesis II